One subsystem of AGORA2 Bacillus amyloliquefaciens XH7, a genome-scale metabolic model of Bacillus amyloliquefaciens XH7, version 2.01: 5 reactions and 10 genes.

1. 3-Hydroxyphenylacetate,NADH:oxygen oxidoreductase (3-hydroxylating), EC 1.14.13.3
   3-Hydroxyphenylacetate + proton + Nicotinamide adenine dinucleotide - reduced + O2 => (3,4-dihydroxyphenyl)acetate + Water + Nicotinamide adenine dinucleotide  (cytosol)
   Genes: BAXH7_RS01175
   MetaNetX MNXR15304

2. 4-hydroxyphenylacetate,nadh[c]:oxygen oxidoreductase (3-hydroxylating), EC 1.14.13.3
   4-hydroxyphenylacetate + proton + Nicotinamide adenine dinucleotide - reduced + O2 => (3,4-dihydroxyphenyl)acetate + Water + Nicotinamide adenine dinucleotide  (cytosol)
   Genes: BAXH7_RS01175
   MetaNetX MNXR72011

3. prephenate dehydrogenase, EC 1.3.1.12
   Nicotinamide adenine dinucleotide + Prephenate => 3-(4-hydroxyphenyl)pyruvate + Carbon dioxide + Nicotinamide adenine dinucleotide - reduced  (cytosol)
   Genes: BAXH7_RS05670
   MetaNetX MNXR4402

4. Tyrosine Transaminase, EC 2.6.1.1, 2.6.1.5, 2.6.1.57, 2.6.1.9
   2-Oxoglutarate + L-tyrosine <=> 3-(4-hydroxyphenyl)pyruvate + L-glutamate  (cytosol)
   Genes: (BAXH7_RS05790 or BAXH7_RS02480 or BAXH7_RS16775 or BAXH7_RS02570 or BAXH7_RS01690 or BAXH7_RS15095) or BAXH7_RS04555 or (BAXH7_RS05665 and BAXH7_RS05665)
   KEGG R00734; MetaNetX MNXR105000

5. PrephenateNADP+ oxidoreductase(decarboxylating), EC 1.3.1.13
   Nicotinamide adenine dinucleotide phosphate + Prephenate => 3-(4-hydroxyphenyl)pyruvate + Carbon dioxide + Nicotinamide adenine dinucleotide phosphate - reduced  (cytosol)
   Genes: BAXH7_RS05670
   MetaNetX MNXR4403

Subsystem: Tyrosine metabolism